One subsystem of HepG2model_modified (SysBioChalmers/EnzymeConstrained_humanModels), a genome-scale metabolic model of an organism or community that the file does not name: 8 reactions and 24 genes.

- 2 H+ + 2 NADPH + palmitoyl-CoA => CoA + hexadecanol + 2 NADP+ in the peroxisome. HMR_0703 (EC 1.2.1.2), encoded by FAR2 or FAR1.
- 2-acyl-1-alkyl-sn-glycero-3-phosphate + H2O => 1-alkyl-2-acylglycerol + Pi in the cytosol. HMR_7598 (EC 3.1.3.4), encoded by PPAP2A or LPIN2 or LPPR2 or LPIN3 or LPIN1 or PPAPDC1B or PPAP2B.
- 1-alkyl-2-acylglycerol + CDP-choline => 1-radyl-2-acyl-sn-glycero-3-phosphocholine + CMP in the cytosol. HMR_7600 (EC 2.7.8.2), encoded by CHPT1 or CEPT1.
- 1-radyl-2-acyl-sn-glycero-3-phosphocholine + H2O => 1-organyl-2-lyso-sn-glycero-3-phosphocholine + fatty acid-LD-TG2 pool in the cytosol. HMR_7615 (EC 3.1.1.4), encoded by PLA2G4C or PLA2G12A or PLA2G12B or JMJD7-PLA2G4B or PLA2G1B or PLA2G16 or PLA2G6 or PLA2G2A.
- 1-organyl-2-lyso-sn-glycero-3-phosphocholine + acyl-CoA-LD-TG2 pool => 1-radyl-2-acyl-sn-glycero-3-phosphocholine + CoA in the cytosol. HMR_7614 (EC 2.3.1.23), encoded by LPCAT2 or LPCAT3 or LPCAT1 or LPCAT4.
- 1-alkenyl-2-acylglycerol + CDP-ethanolamine <=> CMP + O-1-alk-1-enyl-2-acyl-sn-glycero-3-phosphoethanolamine in the cytosol. HMR_7604 (EC 2.7.8.1), encoded by CEPT1 or EPT1.
- H2O + O-1-alk-1-enyl-2-acyl-sn-glycero-3-phosphoethanolamine => 1-(1-alkenyl)-sn-glycero-3-phosphoethanolamine + fatty acid-LD-TG2 pool in the cytosol. HMR_7603 (EC 3.1.1.4), encoded by PLA2G4C or PLA2G12A or PLA2G12B or JMJD7-PLA2G4B or PLA2G1B or PLA2G16 or PLA2G6 or PLA2G2A.
- 1-(1-alkenyl)-sn-glycero-3-phosphoethanolamine + acyl-CoA-LD-TG2 pool => CoA + O-1-alk-1-enyl-2-acyl-sn-glycero-3-phosphoethanolamine in the cytosol. HMR_7602 (EC 2.3.1.23), encoded by LPCAT2 or LPCAT3 or LPCAT1 or LPCAT4.

Genes: FAR2, FAR1, PPAP2A, LPIN2, LPPR2, LPIN3, LPIN1, PPAPDC1B, PPAP2B, CHPT1, CEPT1, LPCAT2, LPCAT3, LPCAT1, LPCAT4, PLA2G4C, PLA2G12A, PLA2G12B, JMJD7-PLA2G4B, PLA2G1B, PLA2G16, PLA2G6, PLA2G2A, EPT1

Subsystem: Ether lipid metabolism